bin38.mdl (vicru93/Community-scale-metabolic-modelling-in-AD): Histidine metabolism
Organism: an organism or community that the file does not name
11 reactions and 18 genes.
The model file names no subsystems; reactions are grouped by the subsystem or pathway that their identifiers have in BiGG, VMH, KEGG or MetaCyc, so a group may be only a fragment of its pathway.

reaction | equation | compartment | EC | gene rule | PMID
rxn02320_c0: 5-Amino-2-oxopentanoate:2-oxoglutarate aminotransferase | 2-Oxoglutarate + L-histidinol-phosphate <=> L-Glutamate + imidazole acetol-phosphate | cytosol | 2.6.1.9 | bin38.fa_assembly.RAST.CDS.2023 and bin38.fa_assembly.RAST.CDS.2023_mRNA | -
rxn00789_c0: 1-(5-phospho-D-ribosyl)-ATP:diphosphate phospho-alpha-D-ribosyl-transferase | ATP + PRPP => PPi + H+ + Phosphoribosyl-ATP | cytosol | 2.4.2.17 | (bin38.fa_assembly.RAST.CDS.1111_mRNA and bin38.fa_assembly.RAST.CDS.1111) or bin38.fa_assembly.RAST.CDS.1112 | -
rxn02834_c0: Phosphoribosyl-ATP pyrophosphohydrolase | H2O + Phosphoribosyl-ATP => PPi + 2 H+ + Phosphoribosyl-AMP | cytosol | 3.6.1.31 | bin38.fa_assembly.RAST.CDS.2083 | -
rxn02835_c0: 1-(5-phospho-D-ribosyl)-AMP 1,6-hydrolase | H2O + Phosphoribosyl-AMP <=> phosphoribosylformiminoaicar-phosphate | cytosol | 3.5.4.19 | bin38.fa_assembly.RAST.CDS.2083 | -
rxn03175_c0: N-(5'-Phospho-D-ribosylformimino)-5-amino-1- (5''-phospho-D-ribosyl)-4-imidazolecarboxamide ketol-isomerase | H+ + phosphoribosylformiminoaicar-phosphate <=> phosphoribulosylformimino-AICAR-phosphate | cytosol | 5.3.1.16 | bin38.fa_assembly.RAST.CDS.2081 and bin38.fa_assembly.RAST.CDS.2081_mRNA | -
rxn03135_c0: Imidazole-glycerol-3-phosphate synthase | L-Glutamine + phosphoribulosylformimino-AICAR-phosphate => L-Glutamate + 2 H+ + D-erythro-imidazol-glycerol-phosphate + AICAR | cytosol | 4.1.3.-, 4.3.2.10, 2.4.2.- | bin38.fa_assembly.RAST.CDS.2082_mRNA and bin38.fa_assembly.RAST.CDS.2082 | -
rxn02473_c0: D-erythro-1-(Imidazol-4-yl)glycerol 3-phosphate hydro-lyase | D-erythro-imidazol-glycerol-phosphate => H2O + imidazole acetol-phosphate | cytosol | 4.2.1.19 | bin38.fa_assembly.RAST.CDS.2024_mRNA and bin38.fa_assembly.RAST.CDS.2024 | -
rxn02160_c0: L-Histidinol-phosphate phosphohydrolase | H2O + L-histidinol-phosphate => Phosphate + L-Histidinol | cytosol | 3.1.3.15 | bin38.fa_assembly.RAST.CDS.1688_mRNA and bin38.fa_assembly.RAST.CDS.1688 | -
rxn02159_c0: L-Histidinol:NAD+ oxidoreductase | NAD + L-Histidinol <=> NADH + H+ + L-Histidinal | cytosol | 1.1.1.23 | bin38.fa_assembly.RAST.CDS.1113_mRNA and bin38.fa_assembly.RAST.CDS.1113 | -
rxn00863_c0: L-Histidinal:NAD+ oxidoreductase | H2O + NAD + L-Histidinal => NADH + 2 H+ + L-Histidine | cytosol | 1.1.1.23 | bin38.fa_assembly.RAST.CDS.1113_mRNA and bin38.fa_assembly.RAST.CDS.1113 | -
rxn02085_c0: 4,5-Dihydro-4-oxo-5-imidazolepropanoate hydro-lyase | H+ + 4-Imidazolone-5-propanoate <=> H2O + Urocanate | cytosol | 4.2.1.49 | bin38.fa_assembly.RAST.CDS.115_mRNA and bin38.fa_assembly.RAST.CDS.115 | -

Genes: bin38.fa_assembly.RAST.CDS.2023, bin38.fa_assembly.RAST.CDS.2023_mRNA, bin38.fa_assembly.RAST.CDS.1111_mRNA, bin38.fa_assembly.RAST.CDS.1111, bin38.fa_assembly.RAST.CDS.1112, bin38.fa_assembly.RAST.CDS.1688_mRNA, bin38.fa_assembly.RAST.CDS.1688, bin38.fa_assembly.RAST.CDS.1113_mRNA, bin38.fa_assembly.RAST.CDS.1113, bin38.fa_assembly.RAST.CDS.2083, bin38.fa_assembly.RAST.CDS.2081, bin38.fa_assembly.RAST.CDS.2081_mRNA, bin38.fa_assembly.RAST.CDS.2082_mRNA, bin38.fa_assembly.RAST.CDS.2082, bin38.fa_assembly.RAST.CDS.115_mRNA, bin38.fa_assembly.RAST.CDS.115, bin38.fa_assembly.RAST.CDS.2024_mRNA, bin38.fa_assembly.RAST.CDS.2024